glycine biosynthesis II in Eubacterium oxidoreducens
Subsystem of 1732.0 (lanl/friendlyNets), a genome-scale metabolic model of Eubacterium oxidoreducens. It holds 3 reactions.
The model file names no subsystems; reactions are grouped by the subsystem or pathway that their identifiers have in BiGG, VMH, KEGG or MetaCyc, so a group may be only a fragment of its pathway.

reaction | equation | compartment | EC | gene rule | PMID
rxn25042_c0: RXN-8629 | DIHYDROLIPOYL-GCVH + NAD -> PROTEIN-LIPOYLLYSINE + NADH + H+ | cytosol | 1.8.1.4 | - | -
rxn19764_c0: glycine:H-protein-lipoyllysine oxidoreductase (decarboxylating, acceptor-amino-methylating) | Glycine + H+ + PROTEIN-LIPOYLLYSINE -> CO2 + AMINOMETHYLDIHYDROLIPOYL-GCVH | cytosol | 1.4.4.2 | - | -
rxn19766_c0: [protein]-8-S-aminomethyldihydrolipoyllysine:tetrahydrofolate aminomethyltransferase (ammonia-forming) | AMINOMETHYLDIHYDROLIPOYL-GCVH + Tetrahydrofolate -> NH3 + 5-10-Methylenetetrahydrofolate + DIHYDROLIPOYL-GCVH | cytosol | 2.1.2.10 | - | -